RNA polymerase - Lactococcus lactis subsp. cremoris NZ9000
KEGG pathway lln03020
Organism: Lactococcus lactis subsp. cremoris NZ9000 (Prokaryotes > Bacteria > Bacilli > Lactococcus)
Genes are placed on KEGG's reference pathway by orthology. The organism may not use every step.
Class: Genetic Information Processing > Transcription

Genes:
- rpoB (LLNZ_10235): DNA-directed RNA polymerase subunit beta [K03043; EC 2.7.7.6]
- LLNZ_10230: DNA-directed RNA polymerase subunit beta' [K03046; EC 2.7.7.6]
- LLNZ_12170: DNA-directed RNA polymerase subunit alpha [K03040; EC 2.7.7.6]
- LLNZ_11110: DNA-directed RNA polymerase subunit omega [K03060; EC 2.7.7.6]
- LLNZ_03120: DNA-directed RNA polymerase subunit delta [K03048]
